AGORA2 Streptococcus mutans SF1: Tyrosine metabolism
Organism: Streptococcus mutans SF1
5 reactions and 13 genes.

reaction | equation | compartment | EC | gene rule | PMID
34DHOXPEGOX: 3, 4-Dihydroxyphenylethyleneglycol:NAD+ Oxidoreductase | 3,4-Dihydroxymandelaldehyde + H+ + NADH <=> 3,4-Dihydroxyphenylethyleneglycol + NAD+ | cytosol | 1.1.1.1 | SMU80_RS09225 or SMU80_RS05950 | -
PPND: prephenate dehydrogenase | NAD+ + Prephenate => 3-(4-hydroxyphenyl)pyruvate + CO2 + NADH | cytosol | 1.3.1.12 | 857121.3.1739_15.peg | -
TYRTA: Tyrosine Transaminase | 2-Oxoglutarate + L-tyrosine <=> 3-(4-hydroxyphenyl)pyruvate + L-glutamate | cytosol | 2.6.1.1, 2.6.1.5, 2.6.1.57, 2.6.1.9 | 857121.3.1132_21.peg or 857121.3.587_21.peg or 857121.3.664_18.peg or 857121.3.729_21.peg or 857121.3.779_20.peg | -
PPND2: PrephenateNADP+ oxidoreductase(decarboxylating) | NADP+ + Prephenate => 3-(4-hydroxyphenyl)pyruvate + CO2 + NADPH | cytosol | 1.3.1.13 | SMU80_RS08770 or WP_002294227.1 | -
PTPT: ATP:[protein]-L-tyrosine O-phosphotransferase (receptor-type) | ATP + H+ + Protein tyrosine <=> Protein Tyrosine Phosphate + ADP | cytosol | - | WP_002263236.1 or WP_002280560.1 or WP_002293415.1 | -